A KEGG organism pathway
Organism: Haloarcula sp. CBA1115 (Prokaryotes > Archaea > Methanobacteriota > Haloarcula)
The steps and any description are KEGG's general ones. This genome's genes are matched to them by orthology.

[Genes]
* SG26_10145: peptidase [K03420]
* SG26_11660: peptidase [K03420]
* SG26_04055: proteasome subunit alpha [K03432; EC 3.4.25.1]
* SG26_16785: proteasome subunit alpha [K03432; EC 3.4.25.1]
* SG26_04050: proteasome subunit beta [K03433; EC 3.4.25.1]
* SG26_13745: proteasome subunit beta [K03433; EC 3.4.25.1]

Name of this pathway: Proteasome - Haloarcula sp. CBA1115
KEGG pathway hab03050
Class: Genetic Information Processing > Folding, sorting and degradation
